KBase model GCF_000297055.2, a genome-scale metabolic model of Sulfuricella denitrificans skB26: subsystems with one or two reactions
The model file names no subsystems; reactions are grouped by the subsystem or pathway that their identifiers have in BiGG, VMH, KEGG or MetaCyc, so a group may be only a fragment of its pathway.

Cysteine Metabolism
- H2O + ATP + GTP + Sulfate <=> Phosphate + PPi + GDP + H+ + APS in the cytosol. Sulfate adenyltransferase, encoded by SCD_RS14785.

superpathway of (Kdo)2-lipid A biosynthesis
- D-Arabinose5-phosphate <=> D-Ribulose5-phosphate in the cytosol. D-arabinose-5-phosphate aldose-ketose-isomerase (EC 5.3.1.13), encoded by SCD_RS02790.

(aminomethyl)phosphonate degradation
- H2O + PPi => 2 Phosphate + H+ in the cytosol. diphosphate phosphohydrolase (EC 3.6.1.1), encoded by SCD_RS09330.

Lipid A-core biosynthesis (E. coli K-12)
- 3 H+ + kdo2-lipid a + ADP-L-glycero-D-manno-heptose <=> ADP + heptosyl-kdo2-lipidA in the cytosol. heptosyltransferase I (LPS core synthesis) (EC 2.4.-.-), encoded by SCD_RS14430.
- ADP-L-glycero-D-manno-heptose + heptosyl-kdo2-lipidA <=> ADP + heptosyl-heptosyl-kdo2-lipidA in the cytosol. heptosyltransferase II (LPS core synthesis) (EC 2.-.-.-), encoded by SCD_RS09705.

Taurine and hypotaurine metabolism
- ATP + Acetate <=> ADP + Acetylphosphate in the cytosol. ATP:acetate phosphotransferase (EC 2.7.2.1, 2.7.2.15), encoded by SCD_RS03510.

Transport, Vacuolar
- H2O [cytosol] => H2O [extracellular space]. H2Ot5, no gene assigned.
- L-Glutamate [extracellular space] + H+ [extracellular space] <=> L-Glutamate [cytosol] + H+ [cytosol]. GLUt2, encoded by SCD_RS12905.

Inositol phosphate metabolism
- H2O + Inositol 1-phosphate => Phosphate + L-Inositol in the cytosol. 1D-myo-Inositol 1-phosphate phosphohydrolase (EC 3.1.3.25), encoded by SCD_RS14060 and SCD_RS06200.
- H2O + Inositol 4-phosphate => Phosphate + L-Inositol in the cytosol. 1D-myo-Inositol 4-phosphate phosphohydrolase (EC 3.1.3.25), encoded by SCD_RS14060 and SCD_RS06200.

Purine and Pyrimidine Biosynthesis
- S-Dihydroorotate + Menaquinone 8 => Orotate + Menaquinol 8 in the cytosol. dihydroorotic acid (menaquinone-8) (EC 1.3.3.1), encoded by SCD_RS09780.

Sulfur metabolism
- APS + FADH2 => FAD + AMP + 2 H+ + Sulfite in the cytosol. AMP,sulfite:acceptor oxidoreductase (adenosine-5'-phosphosulfate-forming) (EC 1.8.99.2), encoded by SCD_RS08550 and SCD_RS08545.

Teichoic acid biosynthesis
- Isopentenyldiphosphate + all-trans-Hexaprenyl diphosphate => PPi + H+ + all-trans-Heptaprenyl diphosphate in the cytosol. trans-hexaprenyltranstransferase (EC 2.5.1.-, 2.5.1.30), encoded by SCD_RS10415 or SCD_RS02735.

superpathway of phospholipid biosynthesis I (bacteria)
- Glycerol-3-phosphate + strcoa => CoA + 1-octadecanoyl-sn-glycerol 3-phosphate in the cytosol. acyl-CoA:sn-glycerol-3-phosphate 1-O-acyltransferase (EC 2.3.1.15), encoded by SCD_RS07605 and SCD_RS12125.

Peptidoglycan Metabolism
- ATP + NH3 + Undecaprenyl-diphospho-N-acetylmuramoyl-(N-acetylglucosamine)-L-alanyl-D-glutamyl-L-lysyl-D-alanyl-D-alanine => ADP + Phosphate + H+ + Undecaprenyl-diphospho-N-acetylmuramoyl-(N-acetylglucosamine)-L-alanyl-D-glutaminyl-L-lysyl-D-alanyl-D-alanine in the cytosol. Undecaprenyl-diphospho-N-acetylmuramoyl-(N-acetylglucosamine)- (EC 6.3.1.2), encoded by SCD_RS00960.

Pentose and glucuronate interconversions
- UTP + Glucose-1-phosphate <=> PPi + UDP-glucose in the cytosol. UTP:alpha-D-glucose-1-phosphate uridylyltransferase (EC 2.7.7.9), encoded by SCD_RS08240.

Galactose metabolism
- ATP + D-Tagatose 6-phosphate <=> ADP + H+ + D-Tagatose 1,6-biphosphate in the cytosol. ATP:D-tagatose-6-phosphate 1-phosphotransferase (EC 2.7.1.11, 2.7.1.144, 2.7.1.56), encoded by SCD_RS09340 and SCD_RS14110.
- UDP-glucose <=> UDP-galactose in the cytosol. UDPglucose 4-epimerase (EC 5.1.3.2), encoded by SCD_RS11825 and SCD_RS06610 and SCD_RS14220 and SCD_RS06620.

Lipoic acid metabolism
- ATP + Lipoate <=> PPi + Lipoyl-AMP in the cytosol. ATP:lipoate adenylyltransferase (EC 2.7.7.63), encoded by SCD_RS02120.

superoxide radicals degradation
- 2 H+ + 2 O2- => O2 + H2O2 in the cytosol. Superoxide:superoxide oxidoreductase (EC 1.15.1.1), encoded by SCD_RS10565.

superpathway of chorismate metabolism
- H2O + GTP => Formate + H+ + 7,8-Dihydroneopterin 3'-triphosphate in the cytosol. GTP 7,8-8,9-dihydrolase (EC 3.5.4.16), encoded by SCD_RS02590 or SCD_RS10850.
- 1-4-Dihydroxy-2-naphthoate + Farnesylfarnesylgeraniol => CO2 + PPi + 2-Demethylmenaquinol 8 in the cytosol. 1,4-dihydroxy-2-naphthoate octaprenyltransferase (EC 2.5.1.74), no gene assigned.

choline-O-sulfate degradation
- H2O + Choline sulfate => Sulfate + H+ + Choline in the cytosol. Choline sulfate sulfohydrolase (EC 3.1.6.6), encoded by SCD_RS14725.

Citric Acid Cycle
- Fumarate + Menaquinol 8 <=> Succinate + Menaquinone 8 in the cytosol. fumarate reductase (EC 1.3.99.1), encoded by SCD_RS07410 or (SCD_RS07405 and SCD_RS07400) or (SCD_RS07410 and SCD_RS07415).
- Fumarate + 2-Demethylmenaquinol 8 <=> Succinate + 2-Demethylmenaquinone 8 in the cytosol. fumarate reductase (EC 1.3.99.1), encoded by SCD_RS07410 or (SCD_RS07405 and SCD_RS07400) or (SCD_RS07410 and SCD_RS07415).

Oxidoreduction of electron transfer metabolites
- NADH [cytosol] + 4.5 H+ [cytosol] + Ubiquinone-8 [cytosol] <=> NAD [cytosol] + 3.5 H+ [extracellular space] + Ubiquinol-8 [cytosol]. NADH dehydrogenase (ubiquinone-8 & 3.5 protons) (EC 1.6.5.3), encoded by SCD_RS04705 and SCD_RS04695 and SCD_RS04720 and SCD_RS04700 and SCD_RS04730 and SCD_RS04710 and SCD_RS04680 and SCD_RS04735 and SCD_RS04715 and SCD_RS04690 and SCD_RS04725 and SCD_RS04675 and SCD_RS04685 and SCD_RS04670.

rubber biosynthesis
- Isopentenyldiphosphate + Farnesyldiphosphate => PPi + H+ + trans,trans,cis-Geranylgeranyl diphosphate in the cytosol. Farnesyl diphosphate:Isopentenyl diphosphate farnesyl cistransferase (EC 2.5.1.-), encoded by SCD_RS08075.

heterolactic fermentation
- NAD + 6-Phospho-D-gluconate <=> NADH + CO2 + D-Ribulose5-phosphate in the cytosol. rxn11040 (EC 1.1.1.343, 1.1.1.44), encoded by SCD_RS05815.

ATP biosynthesis
- ADP [cytosol] + Phosphate [cytosol] + 4 H+ [extracellular space] <=> H2O [cytosol] + ATP [cytosol] + 3 H+ [cytosol]. F(1)-ATPase (EC 3.6.3.14, 7.1.2.2), encoded by SCD_RS03480 and SCD_RS14950 and SCD_RS14965 and SCD_RS14945 and SCD_RS14955 and SCD_RS15235 and SCD_RS14960 and SCD_RS03450 and SCD_RS11255 and SCD_RS15205.

Butanoate metabolism
- ATP + CoA + Acetoacetate => PPi + AMP + H+ + Acetoacetyl-CoA in the cytosol. Acetoacetate:CoA ligase (AMP-forming) (EC 6.2.1.16), encoded by SCD_RS00375.

ophiobolin F biosynthesis
- Isopentenyldiphosphate + Geranylgeranyl diphosphate => PPi + H+ + pendp in the cytosol. geranylgeranyl-diphosphate:isopentenyl-diphosphate transtransferase (EC 2.5.1.81), encoded by SCD_RS10415 or SCD_RS02735.

enterobacterial common antigen biosynthesis
- UDP-N-acetylglucosamine + Undecaprenylphosphate <=> UMP + Undecaprenyl diphospho N-acetyl-glucosamine in the cytosol. UDP-N-acetyl-D-glucosamine:undecaprenyl-phosphate N-acetyl-D-glucosamine phosphotransferase (EC 2.7.8.33), encoded by SCD_RS14215 and SCD_RS06690.

aerobic respiration I (cytochrome c)
- Succinate + Ubiquinone-8 <=> Fumarate + Ubiquinol-8 in the cytosol. fumarate reductase complex (i.e. FRD, involved in anaerobic respiration, repressed in aerobic respiration) (EC 1.3.5.1, 1.3.99.1), encoded by SCD_RS07410 or (SCD_RS07405 and SCD_RS07400) or (SCD_RS07410 and SCD_RS07415).

Quinone Biosynthesis
- Isopentenyldiphosphate + pendp => PPi + H+ + all-trans-Hexaprenyl diphosphate in the cytosol. PPTT (EC 2.5.1.-, 2.5.1.33), encoded by SCD_RS10415 or SCD_RS02735.

Selenocompound metabolism
- H2O + ATP + Selenide <=> Phosphate + AMP + 2 H+ + Selenophosphate in the cytosol. ATP:selenide, water phosphotransferase (EC 2.7.9.3), encoded by SCD_RS07820.

Transport, extracellular
- Phosphate [extracellular space] + 3 Na+ [extracellular space] <=> Phosphate [cytosol] + 3 Na+ [cytosol]. phosphate transport in/out via three Na+ symporter (EC 2.A.58.-.-), encoded by SCD_RS09925.
- Ca2+ [extracellular space] + H+ [cytosol] => Ca2+ [cytosol] + H+ [extracellular space]. calcium transport in/out via proton antiporter (EC 2.A.19.-.-), no gene assigned.

beta-Alanine metabolism
- L-Aspartate + H+ => CO2 + beta-Alanine in the cytosol. L-aspartate 1-carboxy-lyase (beta-alanine-forming) (EC 4.1.1.11, 4.1.1.15), encoded by SCD_RS10955.
- ATP + beta-Alanine + Pantoate => PPi + AMP + 2 H+ + PAN in the cytosol. (R)-Pantoate:beta-alanine ligase (AMP-forming) (EC 6.3.2.1), encoded by SCD_RS10960.

long-chain fatty acid activation
- ATP + CoA + ocdca => PPi + AMP + H+ + strcoa in the cytosol. acyl-coenzyme A ligase (EC 6.2.1.3), encoded by SCD_RS00375.
- ATP + CoA + Myristic acid => PPi + AMP + H+ + Myristoyl-CoA in the cytosol. acyl-coenzyme A ligase (EC 6.2.1.3), encoded by SCD_RS00375.

Carbon fixation pathways in prokaryotes
- Fumarate + FADH2 => FAD + Succinate + H+ in the cytosol. Succinate:(acceptor) oxidoreductase (EC 1.3.99.1), encoded by SCD_RS07400 or SCD_RS07405 or (SCD_RS07410 and SCD_RS07415).

Glycerolipid metabolism
- NAD + Glycerol <=> NADH + H+ + D-Glyceraldehyde in the cytosol. Glycerol:NAD+ oxidoreductase (EC 1.1.1.-, 1.1.1.1, 1.1.1.21), encoded by SCD_RS05740.

superpathway of cytosolic glycolysis (plants), pyruvate dehydrogenase and TCA cycle
- NAD + CoA + 2-Oxoglutarate <=> NADH + CO2 + Succinyl-CoA in the cytosol. 2-Oxoglutarate dehydrogenase complex (EC 1.2.1.M9, 1.2.4.2, 1.8.1.4), encoded by SCD_RS07430 or (SCD_RS13375 and SCD_RS07440) or SCD_RS07435.

Nucleotide Metabolism
- AMP + Triphosphate <=> ADP + PPi in the cytosol. adenylate kinase (Inorganic triphosphate), encoded by SCD_RS09350.

arsenic detoxification (mammals)
- Arsenite [cytosol] <=> Arsenite [extracellular space]. arsenite transporter via uniport, encoded by SCD_RS07220.

Aminobenzoate degradation
- H2O + 4-Nitrophenyl phosphate => Phosphate + PNP in the cytosol. 4-Nitrophenyl phosphate phosphohydrolase (EC 3.1.3.1, 3.1.3.2, 3.1.3.41), encoded by SCD_RS13875.

superpathway of histidine, purine, and pyrimidine biosynthesis
- S-Dihydroorotate + Ubiquinone-8 => Orotate + Ubiquinol-8 in the cytosol. (S)-dihydroorotate:quinone oxidoreductase (EC 1.3.3.1, 1.3.5.2), encoded by SCD_RS09780.

Transport, Outer Membrane Porin
- K+ [extracellular space] <=> K+ [cytosol]. Potassium uptake (EC 1.A.1.-.-), encoded by SCD_RS05950 and SCD_RS01360 and SCD_RS03740.

sedoheptulose bisphosphate bypass
- ATP + Sedoheptulose7-phosphate <=> ADP + H+ + Sedoheptulose 1,7-bisphosphate in the cytosol. ATP:Sedoheptulose 7-phosphate 1-phosphotransferase (EC 2.7.1.11), encoded by SCD_RS09340 and SCD_RS14110.

superpathway of purine nucleotides de novo biosynthesis II
- ATP + Formate + GAR => ADP + Phosphate + H+ + N-Formyl-GAR in the cytosol. glycinamide ribonucleotide transformylase (EC 2.1.2.-), encoded by SCD_RS07790.

pentose phosphate pathway (oxidative branch) I
- NADP + D-glucose-6-phosphate <=> NADPH + H+ + 6-phospho-D-glucono-1-5-lactone in the cytosol. D-glucose-6-phosphate:NADP+ 1-oxidoreductase (EC 1.1.1.363, 1.1.1.49), encoded by SCD_RS05820 and SCD_RS03545.

beta-alanine biosynthesis II
- ATP + CoA + Propionate <=> PPi + AMP + H+ + Propionyl-CoA in the cytosol. Propanoate:CoA ligase (AMP-forming) (EC 6.2.1.1, 6.2.1.17), encoded by SCD_RS07455.

Fatty acid activation
- ATP + CoA + octadecenoate => PPi + AMP + Octadecenoyl-CoA in the cytosol. fatty-acid--CoA ligase (octadecenoate), encoded by SCD_RS00375.

Phenylalanine metabolism
- 2-Oxoglutarate + L-Phenylalanine <=> L-Glutamate + Phenylpyruvate in the cytosol. L-Phenylalanine:2-oxoglutarate aminotransferase (EC 2.6.1.1, 2.6.1.5, 2.6.1.57), encoded by SCD_RS02915 and SCD_RS05095.

Threonine and Lysine Metabolism
- NADPH + NH3 + 2 H+ + tetrahydrodipicolinate => NADP + meso-2,6-Diaminopimelate in the cytosol. diaminopimelate dehydrogenase, no gene assigned.

L-isoleucine degradation I
- NAD + CoA + 3MOP => NADH + CO2 + 2-Methylbutyryl-CoA in the cytosol. (S)-3-methyl-2-oxopentanoate:NAD+ 2-oxidoreductase (CoA-methylbutanoylating) (EC 1.2.1.-, 1.2.1.25), no gene assigned.

Fatty acid synthesis
- 16 NADPH + 15 H+ + Acetoacetyl-ACP + 7 Malonyl-acyl-carrierprotein- => 8 H2O + 16 NADP + 7 CO2 + 7 ACP + Octadecanoyl-ACP in the cytosol. Fatty acid biosynthesis (n-C18:0), no gene assigned.

Lipids
- 12 NADPH + Acetyl-CoA + 17 H+ + 6 Malonyl-CoA => 5 H2O + 12 NADP + 7 CoA + 6 CO2 + Myristic acid in the cytosol. b-ketoacyl synthetase (n-C14:0), no gene assigned.

L-lysine biosynthesis I
- Pyruvate + L-Aspartate4-semialdehyde => 2 H2O + H+ + Dihydrodipicolinate in the cytosol. L-Aspartate-4-semialdehyde hydro-lyase (adding pyruvate and cyclizing) (EC 4.2.1.52), no gene assigned.

Valine, leucine, and isoleucine metabolism
- NAD + 2-Isopropylmalate => NADH + CO2 + 4MOP in the cytosol. 3-isopropylmalate dehydrogenase, no gene assigned.

L-leucine degradation I
- NAD + CoA + 4MOP => NADH + CO2 + Isovaleryl-CoA in the cytosol. 4-methyl-2-oxopentanoate:NAD+ oxidoreductase (CoA-mehtylpropanoylating) (EC 1.2.1.25), no gene assigned.